# Cardiolipin Biosynthesis CL(i-12:0/i-18:0/20:0/21:0) (SMP0461618, PW480345)

Organism: Homo sapiens
Category: Metabolite Pathway / Metabolic

## Reactions among these elements
1. Dihydroxyacetone phosphate + NADH => Glycerol 3-phosphate + NAD; enzyme: Glycerol-3-phosphate dehydrogenase [NAD(+)], cytoplasmic (GPD1)
2. Isododecanoyl-CoA + Glycerol 3-phosphate => Coenzyme A + LysoPA(i-12:0/0:0); enzyme: Glycerol-3-phosphate acyltransferase (GPAM)
3. LysoPA(i-12:0/0:0) + Isooctadecanoyl-CoA => PA(i-12:0/i-18:0) + Coenzyme A; enzyme: 1-Acyl-sn-glycerol-3-phosphate acyltransferase epsilon (AGPAT5)
4. Cytidine triphosphate + PA(i-12:0/i-18:0) => Pyrophosphate + CDP-DG(i-12:0/i-18:0); enzyme: Phosphatidate cytidylyltransferase 2 (CDS2)
5. CDP-DG(i-12:0/i-18:0) + Glycerol 3-phosphate => PGP(i-12:0/i-18:0) + Cytidine monophosphate; enzyme: CDP-diacylglycerol--glycerol-3-phosphate 3-phosphatidyltransferase, mitochondrial (PGS1)

## Proteins
Glycerol-3-phosphate dehydrogenase [NAD(+)], cytoplasmic (GPD1, P21695); 1-Acyl-sn-glycerol-3-phosphate acyltransferase epsilon (AGPAT5, Q9NUQ2); Phosphatidate cytidylyltransferase 2 (CDS2, O95674); CDP-diacylglycerol--glycerol-3-phosphate 3-phosphatidyltransferase, mitochondrial (PGS1, Q32NB8); Phosphatidylglycerophosphatase and protein-tyrosine phosphatase 1 (PTPMT1, Q8WUK0); Cardiolipin synthase (CRLS1, Q9UJA2); Glycerol-3-phosphate acyltransferase

## Genes in the diagram
GPAM

## Metabolites
CDP-DG(i-12:0/i-18:0); Coenzyme A; Cytidine monophosphate; Cytidine triphosphate; Dihydroxyacetone phosphate; Glycerol 3-phosphate; Hydrogen Ion; Isododecanoyl-CoA; Isooctadecanoyl-CoA; LysoPA(i-12:0/0:0); NAD; NADH; PA(i-12:0/i-18:0); PG(16:0/16:0); PGP(i-12:0/i-18:0); Phosphate; Pyrophosphate; Water

## Description
Cardiolipin (CL) is an important component of the inner mitochondrial membrane where it constitutes about 20% of the total lipid composition. It is essential for the optimal function of numerous enzymes that are involved in mitochondrial energy metabolism (Wikipedia). Cardiolipin biosynthesis occurs mainly in the mitochondria, but there also exists an alternative synthesis route for CDP-diacylglycerol that takes place in the endoplasmic reticulum. This second route may supplement this pathway. All membrane-localized enzymes are coloured dark green in the image. First, dihydroxyacetone phosphate (or glycerone phosphate) from glycolysis is used by the cytosolic enzyme glycerol-3-phosphate dehydrogenase [NAD(+)] to synthesize sn-glycerol 3-phosphate. Second, the mitochondrial outer membrane enzyme glycerol-3-phosphate acyltransferase esterifies an acyl-group to the sn-1 position of sn-glycerol 3-phosphate to form 1-acyl-sn-glycerol 3-phosphate (lysophosphatidic acid or LPA). Third, the enzyme 1-acyl-sn-glycerol-3-phosphate acyltransferase converts LPA into phosphatidic acid (PA or 1,2-diacyl-sn-glycerol 3-phosphate) by esterifying an acyl-group to the sn-2 position of the glycerol backbone. PA is then transferred to the inner mitochondrial membrane to continue cardiolipin synthesis. Fourth, magnesium-dependent phosphatidate cytidylyltransferase catalyzes the conversion of PA into CDP-diacylglycerol. Fifth, CDP-diacylglycerol--glycerol-3-phosphate 3-phosphatidyltransferase synthesizes phosphatidylglycerophosphate (PGP). Sixth, phosphatidylglycerophosphatase and protein-tyrosine phosphatase dephosphorylates PGP to form phosphatidylglycerol (PG). Last, cardiolipin synthase catalyzes the synthesis of cardiolipin by transferring a phosphatidyl group from a second CDP-diacylglycerol to PG. It requires a divalent metal cation cofactor.

## References
PMID 16678169, PMID 21173190, PMID 22409430, PMID 18238778, PMID 16460752, PMID 24549054, PMID 7772607, PMID 14702039, PMID 17974005